EMBL GEMs Pseudomonas alcaligenes NEB 585: genome-scale metabolic model of Pseudomonas alcaligenes NEB 585
Built automatically with CarveMe from the RefSeq genome (Machado et al. 2018, PMID 30192979).

The model has 1569 reactions, 1117 metabolites and 948 genes. Metabolites by compartment: cytosol 797, periplasm 192, extracellular space 128.
The model file names no subsystems; reactions are grouped by the subsystem or pathway that their identifiers have in BiGG, VMH, KEGG or MetaCyc, so a group may be only a fragment of its pathway.

Subsystems (reactions, genes):
- Transport, Inner Membrane: 144, 110
- Exchange and demand reactions: 130, 0
- Cofactor and Prosthetic Group Biosynthesis: 126, 127
- Glycerophospholipid metabolism: 122, 26
- Cell Envelope Biosynthesis: 121, 54
- Nucleotide Salvage Pathway: 76, 57
- Transport, Outer Membrane Porin: 72, 8
- Membrane Lipid Metabolism: 54, 34
- Alternate Carbon Metabolism: 45, 42
- Transport: 43, 48
- Arginine and proline metabolism: 41, 42
- Inorganic Ion Transport and Metabolism: 41, 42
- Lipopolysaccharide Biosynthesis / Recycling: 36, 26
- Transport, extracellular: 28, 24
- Murein Recycling: 26, 21
- Oxidative Phosphorylation: 26, 59
- Transport, Outer Membrane: 25, 14
- PHAs Metabolism: 24, 5
- Purine and Pyrimidine Biosynthesis: 21, 23
- Valine, leucine, and isoleucine metabolism: 20, 14
- Tyrosine, Tryptophan, and Phenylalanine Metabolism: 19, 26
- Lysine metabolism: 16, 9
- Cysteine Metabolism: 15, 21
- Reactions with no subsystem: 15, 13
- Histidine metabolism: 15, 16
- Glycolysis / Gluconeogenesis: 14, 21
- Threonine and Lysine Metabolism: 13, 15
- Methionine Metabolism: 12, 13
- Murein Biosynthesis: 12, 10
- Citric Acid Cycle: 11, 16
- Pentose phosphate pathway: 11, 10
- Pyruvate metabolism: 10, 12
- Nitrogen metabolism: 10, 9
- Alanine and Aspartate Metabolism: 9, 16
- Glycine and Serine Metabolism: 8, 8
- Folate Metabolism: 8, 10
- 4 hydroxyphenylacetate catabolism: 7, 1
- Glutamate metabolism: 6, 8
- Anaplerotic Reactions: 6, 6
- Aromatic Compounds Degradation, B Ketoadipate pathway: 5, 2
- Lipids: 5, 3
- Vitamins and Cofactor Biosynthesis: 5, 3
- Sulfur metabolism: 5, 5
- Methylglyoxal Metabolism: 5, 5
- Amino acids and related molecules: 5, 3
- Valine, leucine and isoleucine degradation: 5, 3
- Purine metabolism: 4, 0
- Aromatic Compound degradation: 4, 1
- Fatty Acid Metabolism: 4, 1
- TCA cycle: 3, 4
- Other Amino Acid Metabolism: 3, 3
- Folate biosynthesis: 3, 2
- Glyoxylate Metabolism: 3, 2
- Glycine, serine, alanine, and threonine metabolism: 3, 2
- Fatty Acid Degradation: 2, 2
- Thiamine metabolism: 2, 0
- Glycerolipid metabolism: 2, 2
- Glycine, serine and threonine metabolism: 2, 2
- cyanophycin metabolism: 2, 2
- Pyrimidine metabolism: 2, 1
- Riboflavin metabolism: 2, 3
- Energy Metabolism: 2, 1
- Galactose metabolism: 2, 0
- Carbohydrates and related molecules: 2, 1
- Glyoxylate and dicarboxylate metabolism: 2, 2
- NAD Metabolism: 2, 1
- Biomass and maintenance functions: 2, 4
- Amino Acid Metabolism: 2, 3
- Gluconeogenesis: 2, 2
- Respiration: 2, 2
- Benzoate degradation: 1, 1
- Urea cycle and metabolism of amino groups: 1, 1
- Aminosugars metabolism: 1, 0
- Nucleotides and nucleic acids: 1, 0
- Nucleotide Metabolism: 1, 0
- Transport of unknown mechanism: 1, 0
- IMP Biosynthesis: 1, 2
- Redox Metabolism: 1, 1
- ATP-driven transport: 1, 3
- Alternate Carbon and Nitrogen source, Amines and Polyamines Metabolism: 1, 1
- Tetrahydrobiopterin: 1, 0
- Fatty acid activation: 1, 1
- Wood Ljungadhl Pathway: 1, 1
- Photosynthesis: 1, 0
- Central Metabolism: 1, 2
- Glutathione metabolism: 1, 3
- Butanoate metabolism: 1, 0
- Tyrosine metabolism: 1, 1
- Terpenoid backbone biosynthesis: 1, 1
- Channel-type facilitator: 1, 5
- Polyprenyl Metabolism: 1, 1
- Propanoate metabolism: 1, 2
- Other: 1, 0
- Membrane bioenergetics: 1, 0
- Aromatic Acid Breakdown: 1, 1
- Homogentisate Pathway: 1, 1
- Putative Transporters: 1, 1
- Nucleotides: 1, 2
- PEP-dependent transporter: 1, 0
- SUCC transport: 1, 1
- Phosphate and sulfur: 1, 1
- Lipopolysaccharide biosynthesis: 1, 1
- Cofactor and Prosthetic Group Metabolism: 1, 3
- Tryptophan metabolism: 1, 2
- Aminosugar metabolism: 1, 1
- UREA CYCLE: 1, 7
- Transport, ABC system: 1, 5

Biomass reaction Biomass reaction: 0.000215957 10-Formyltetrahydrofolate + 0.497466 L-Alanine + 0.000215957 S-Adenosyl-L-methionine + 0.286451 L-Arginine + 0.233442 L-Asparagine + 0.233442 L-Aspartate + 52.4155 ATP + 0.00504062 Calcium + 0.00504062 Chloride + 0.000557809 Coenzyme A + 9.68419e-05 Co2+ + 0.129292 CTP + 0.000686609 Cu2+ + 0.0886878 L-Cysteine + 0.0253397 DATP + 0.0261638 DCTP + 0.0261638 DGTP + 0.0253397 DTTP + 0.000215957 Flavin adenine dinucleotide oxidized + 0.00650293 Fe2+ + 0.00756142 Fe3+ + 0.254849 L-Glutamine + 0.254849 L-Glutamate + 0.59329 Glycine + 0.208303 GTP + 47.0666 H2O + 0.0917461 L-Histidine + 0.281354 L-Isoleucine + 0.189029 Potassium + 0.436303 L-Leucine + 0.332324 L-Lysine + 0.148832 L-Methionine + 0.00840103 Magnesium + 0.000215957 5,10-Methylenetetrahydrofolate + 0.000669178 Mn2+ + 9.68419e-05 Menaquinol 8 + 0.00177318 Nicotinamide adenine dinucleotide + 0.000432883 Nicotinamide adenine dinucleotide phosphate + 0.179414 L-Phenylalanine + 0.214074 L-Proline + 0.000215957 Pyridoxal 5'-phosphate + 0.000215957 Riboflavin + 0.208977 L-Serine + 0.004201 Sulfate + 0.000215957 5,6,7,8-Tetrahydrofolate + 0.000215957 Thiamine diphosphate + 0.245675 L-Threonine + 0.0550478 L-Tryptophan + 0.133541 L-Tyrosine + 0.0968419 Undecaprenyl-diphospho-N-acetylmuramoyl-(N-acetylglucosamine)-L-ala-D-glu-meso-2,6-diaminopimeloyl-D-ala-D-ala + 0.139553 UTP + 0.409798 L-Valine + 0.000330231 Zinc => 52.2462 ADP + 52.2462 H+ + 52.242 Phosphate + 0.749462 Diphosphate